A KEGG organism pathway
Organism: Acidovorax carolinensis P3 (Prokaryotes > Bacteria > Betaproteobacteria > Acidovorax)
Genes are placed on KEGG's reference pathway by orthology. The organism may not use every step.

Interactions and regulation (reference wiring, genes placed by orthology):
* Orthophosphate is linked to CBP35_06110 [phoR] (relation type not given).
* CBP35_06110 [phoR] activates CBP35_06105 [phoB] by phosphorylation.
* Nitrate/Nitrite is linked to CBP35_16755 [narX] (relation type not given).
* CBP35_16755 [narX] activates CBP35_04870 [narL]/CBP35_16750 [narL] by phosphorylation.
* CBP35_04870 [narL]/CBP35_16750 [narL] induces expression of CBP35_16735 [narG], CBP35_16730 [narH], CBP35_16725 [narJ] and CBP35_16720 [narI].
* Potassium cation is linked to CBP35_10440 [envZ] (relation type not given).
* CBP35_10440 [envZ] activates CBP35_10435 [ompR] by phosphorylation.
* Copper is linked to CBP35_11030 [cusS]/CBP35_11385 [cusS]/CBP35_17140 [cusS] (relation type not given).
* CBP35_11030 [cusS]/CBP35_11385 [cusS]/CBP35_17140 [cusS] activates CBP35_11035 [cusR]/CBP35_11380 [cusR]/CBP35_17135 [cusR] by phosphorylation.
* CBP35_11035 [cusR]/CBP35_11380 [cusR]/CBP35_17135 [cusR] induces expression of CBP35_11290 [cusC]/CBP35_17050 [cusC], CBP35_11285 [cusB]/CBP35_17045 [cusB] and CBP35_11280 [cusA]/CBP35_17040 [cusA].
* CBP35_12425 [baeS] activates CBP35_12420 [baeR] by phosphorylation.
* CBP35_12420 [baeR] represses expression of CBP35_12650 [mdtA], CBP35_12645 [mdtB] and CBP35_12640 [mdtC].
* L-Noradrenaline/L-Adrenaline activates CBP35_15220 [qseC].
* CBP35_15220 [qseC] activates CBP35_15215 [qseB] by phosphorylation.
* CBP35_15215 [qseB] induces expression of CBP35_02425 [fliC]/CBP35_02430 [fliC], fliA, CBP35_02420 [motA], CBP35_12810 [flhD] and CBP35_12815 [flhC].
* CBP35_11710 [tctE]/CBP35_19960 [tctE] activates CBP35_11705 [tctD]/CBP35_19955 [tctD] by phosphorylation.
* CBP35_11705 [tctD]/CBP35_19955 [tctD] induces expression of CBP35_02140 [tctA]/CBP35_11690 [tctA] and CBP35_02135 [tctB]/CBP35_11695 [tctB].
* CBP35_07940 [glnD] activates CBP35_06330 [glnB].
* CBP35_06330 [glnB] activates CBP35_05755 [glnL].
* CBP35_05755 [glnL] activates CBP35_05760 [glnG] by phosphorylation.
* CBP35_05760 [glnG] induces expression of CBP35_05745 [glnA].
* Nitrogen is linked to CBP35_05755 [glnL] and CBP35_16870 [ntrY] (relation type not given).
* CBP35_16870 [ntrY] activates CBP35_16865 [ntrX] by phosphorylation.
* The complex of CBP35_14930 [pilR] + CBP35_01210 [rpoN] induces expression of CBP35_00220 [pilA].
* L-Noradrenaline/L-Adrenaline is linked to CBP35_15220 [qseC] (relation type not given).
* The complex of CBP35_14775 [pilJ]/CBP35_19940 [pilJ] + CBP35_14770 [chpA] + CBP35_14780 [pilI] activates CBP35_14790 [pilG]/CBP35_19930 [pilG] and CBP35_14785 [pilH] by phosphorylation.
* The complex of CBP35_02550 [cheA] + CBP35_04475 [aer] group (CBP35_04475 [aer], CBP35_18535 [aer], CBP35_00110 [mcp], CBP35_00455 [mcp], CBP35_05410 [mcp], CBP35_06310 [mcp], CBP35_09575 [mcp], CBP35_09625 [mcp], CBP35_13085 [mcp], CBP35_13640 [mcp], CBP35_15440 [mcp], CBP35_18080 [mcp], CBP35_18745 [mcp]) + CBP35_02555 [cheW]/CBP35_06315 [cheW] activates CBP35_02410 [cheY]/CBP35_02545 [cheY], CBP35_02570 [cheB] and CBP35_13560 [cheV] by phosphorylation.
* CBP35_02570 [cheB] inhibits CBP35_04475 [aer] group by demethylation.
* CBP35_02560 [cheR] activates CBP35_04475 [aer] group by methylation.
* Succinate/Fumarate is linked to CBP35_00345 [dctS] (relation type not given).
* CBP35_00345 [dctS] activates CBP35_00350 [dctR] by phosphorylation.
* CBP35_00350 [dctR] induces expression of CBP35_03360 [dctP]/CBP35_08340 [dctP]/CBP35_15720 [dctP], CBP35_03365 [dctQ] group (CBP35_03365 [dctQ], CBP35_08335 [dctQ], CBP35_12760 [dctQ], CBP35_15710 [dctQ]) and CBP35_03370 [dctM]/CBP35_08330 [dctM]/CBP35_15715 [dctM].
* CBP35_04415 [algZ] activates CBP35_04410 [algR] by phosphorylation.
* CBP35_16300 [regA] induces expression of CBP35_03565 [CYC] group (CBP35_03565 [CYC], CBP35_04825 [CYC], CBP35_10815 [CYC], CBP35_15055 [CYC]), CBP35_03390 [UQCRFS1], CBP35_03395 [CYTB], CBP35_03400 [CYC1], CBP35_10745 [ccoN], CBP35_10740 [ccoO], CBP35_10735 [ccoQ] and CBP35_10730 [ccoP].
* CBP35_02370 [flgM] inhibits fliA.

Genes:
* CBP35_06110: phosphate regulon sensor histidine kinase PhoR [K07636; EC 2.7.13.3]
* CBP35_06105: phosphate regulon transcriptional regulatory protein PhoB [K07657]
* CBP35_05560: alkaline phosphatase [K01113; EC 3.1.3.1]
* CBP35_14810: alkaline phosphatase [K01113; EC 3.1.3.1]
* CBP35_04020: phosphate ABC transporter substrate-binding protein PstS [K02040]
* CBP35_06080: phosphate ABC transporter substrate-binding protein PstS [K02040]
* CBP35_10440: two-component sensor histidine kinase [K07638; EC 2.7.13.3]
* CBP35_10435: two-component system response regulator OmpR [K07659]
* CBP35_04585: serine peptidase [K04771; EC 3.4.21.107]
* CBP35_12425: two-component sensor histidine kinase [K07642; EC 2.7.13.3]
* CBP35_12420: two-component system response regulator BaeR [K07664]
* CBP35_12650: efflux transporter periplasmic adaptor subunit [K07799]
* CBP35_12645: multidrug transporter subunit MdtB [K07788]
* CBP35_12640: multidrug transporter subunit MdtC [K07789]
* CBP35_11030: two-component sensor histidine kinase [K07644; EC 2.7.13.3]
* CBP35_11385: two-component sensor histidine kinase [K07644; EC 2.7.13.3]
* CBP35_17140: two-component sensor histidine kinase [K07644; EC 2.7.13.3]
* CBP35_11035: DNA-binding response regulator [K07665]
* CBP35_11380: DNA-binding response regulator [K07665]
* CBP35_17135: DNA-binding response regulator [K07665]
* CBP35_11290: transporter [K07796]
* CBP35_17050: transporter [K07796]
* CBP35_11285: efflux transporter periplasmic adaptor subunit [K07798]
* CBP35_17045: efflux transporter periplasmic adaptor subunit [K07798]
* CBP35_11280: CusA/CzcA family heavy metal efflux RND transporter [K07787]
* CBP35_17040: CusA/CzcA family heavy metal efflux RND transporter [K07787]
* CBP35_13980: hydroxyisourate hydrolase [K07127; EC 3.5.2.17]
* CBP35_03090: mononuclear molybdenum enzyme YedY [K07147; EC 1.8.-.-]
* CBP35_03095: sulfoxide reductase heme-binding subunit YedZ [K17247]
* CBP35_15220: hypothetical protein [K07645; EC 2.7.13.3]
* CBP35_15215: DNA-binding response regulator [K07666]
* CBP35_12810: flagellar transcriptional regulator FlhD [K02403]
* CBP35_12815: transcriptional regulator FlhC [K02402]
* CBP35_02425: flagellin [K02406]
* CBP35_02430: flagellin [K02406]
* fliA (CBP35_02380): RNA polymerase sigma factor FliA [K02405]
* CBP35_02420: flagellar motor stator protein MotA [K02556]
* CBP35_11710: sensor histidine kinase [K07649; EC 2.7.13.3]
* CBP35_19960: hypothetical protein [K07649; EC 2.7.13.3]
* CBP35_11705: two-component system response regulator [K07774]
* CBP35_19955: hypothetical protein [K07774]
* CBP35_02140: hypothetical protein [K07793]
* CBP35_11690: tripartite tricarboxylate transporter TctA [K07793]
* CBP35_02135: hypothetical protein [K07794]
* CBP35_11695: tripartite tricarboxylate transporter TctB [K07794]
* CBP35_14515: heme A synthase [K02259; EC 1.17.99.9]
* CBP35_00005: chromosomal replication initiation protein DnaA [K02313]
* CBP35_14830: D-Ala-D-Ala dipeptidase [K08641; EC 3.4.13.22]
* CBP35_18270: CoA ester lyase [K01644; EC 4.1.3.34]
* CBP35_04415: sensor histidine kinase [K08082; EC 2.7.13.3]
* CBP35_04410: DNA-binding response regulator [K08083]
* CBP35_16755: histidine kinase [K07673; EC 2.7.13.3]
* CBP35_04870: DNA-binding response regulator [K07684]
* CBP35_16750: DNA-binding response regulator [K07684]
* CBP35_16735: nitrate reductase subunit alpha [K00370; EC 1.7.5.1, 1.7.99.-]
* CBP35_16730: nitrate reductase subunit beta [K00371; EC 1.7.5.1, 1.7.99.-]
* CBP35_16720: respiratory nitrate reductase subunit gamma [K00374; EC 1.7.5.1, 1.7.99.-]
* CBP35_16725: nitrate reductase molybdenum cofactor assembly chaperone [K00373]
* CBP35_02530: DNA-binding response regulator [K07689]
* CBP35_14430: DNA-binding response regulator [K07689]
* CBP35_21000: DNA-binding response regulator [K07689]
* CBP35_07940: [protein-PII] uridylyltransferase [K00990; EC 2.7.7.59]
* CBP35_06330: transcriptional regulator [K04751]
* CBP35_05755: PAS domain-containing sensor histidine kinase [K07708; EC 2.7.13.3]
* CBP35_05760: nitrogen regulation protein NR(I) [K07712]
* CBP35_05745: type I glutamate--ammonia ligase [K01915; EC 6.3.1.2]
* CBP35_16870: PAS domain-containing sensor histidine kinase [K13598; EC 2.7.13.3]
* CBP35_16865: two-component system response regulator [K13599]
* CBP35_11580: hypothetical protein [K07713]
* CBP35_02630: acetyl-CoA acetyltransferase [K00626; EC 2.3.1.9]
* CBP35_06465: acetyl-CoA acetyltransferase [K00626; EC 2.3.1.9]
* CBP35_08280: acetyl-CoA acetyltransferase [K00626; EC 2.3.1.9]
* CBP35_09630: acetyl-CoA acetyltransferase [K00626; EC 2.3.1.9]
* CBP35_18325: acetyl-CoA acetyltransferase [K00626; EC 2.3.1.9]
* CBP35_18805: acetyl-CoA acetyltransferase [K00626; EC 2.3.1.9]
* CBP35_14930: sigma-54-dependent Fis family transcriptional regulator [K02667]
* CBP35_01210: RNA polymerase factor sigma-54 [K03092]
* CBP35_00220: hypothetical protein [K02650]
* CBP35_02560: chemotaxis protein CheR [K00575; EC 2.1.1.80]
* CBP35_00110: methyl-accepting chemotaxis protein [K03406]
* CBP35_00455: methyl-accepting chemotaxis protein [K03406]
* CBP35_05410: methyl-accepting chemotaxis protein [K03406]
* CBP35_06310: methyl-accepting chemotaxis protein [K03406]
* CBP35_09575: chemotaxis protein [K03406]
* CBP35_09625: chemotaxis protein [K03406]
* CBP35_13085: hypothetical protein [K03406]
* CBP35_13640: hypothetical protein [K03406]
* CBP35_15440: chemotaxis protein [K03406]
* CBP35_18080: hypothetical protein [K03406]
* CBP35_18745: methyl-accepting chemotaxis protein [K03406]
* CBP35_04475: chemotaxis protein [K03776]
* CBP35_18535: diguanylate cyclase [K03776]
* CBP35_02555: chemotaxis protein CheW [K03408]
* CBP35_06315: chemotaxis protein CheW [K03408]
* CBP35_02550: chemotaxis protein CheA [K03407; EC 2.7.13.3]
* CBP35_02410: response regulator [K03413]
* CBP35_02545: response regulator [K03413]
* CBP35_02570: chemotaxis response regulator protein-glutamate methylesterase [K03412; EC 3.1.1.61, 3.5.1.44]
* CBP35_13560: chemotaxis protein CheV [K03415]
* CBP35_14775: chemotaxis protein [K02660]
* CBP35_19940: hypothetical protein [K02660]
* CBP35_14780: chemotaxis protein CheW [K02659]
* CBP35_14770: hybrid sensor histidine kinase/response regulator [K06596]
* CBP35_14790: two-component system response regulator [K02657]
* CBP35_19930: hypothetical protein [K02657]
* CBP35_14785: two-component system response regulator [K02658]
* CBP35_00345: PAS domain-containing sensor histidine kinase [K11711; EC 2.7.13.3]
* CBP35_00350: DNA-binding response regulator [K11712]
* CBP35_03360: C4-dicarboxylate ABC transporter [K11688]
* CBP35_08340: C4-dicarboxylate ABC transporter substrate-binding protein [K11688]
* CBP35_15720: C4-dicarboxylate ABC transporter [K11688]
* CBP35_03365: hypothetical protein [K11689]
* CBP35_08335: TRAP transporter permease DctQ [K11689]
* CBP35_12760: C4-dicarboxylate ABC transporter substrate-binding protein [K11689]
* CBP35_15710: TRAP transporter permease DctQ [K11689]
* CBP35_03370: C4-dicarboxylate ABC transporter [K11690]
* CBP35_08330: C4-dicarboxylate ABC transporter permease [K11690]
* CBP35_15715: C4-dicarboxylate ABC transporter [K11690]
* CBP35_00625: DNA-binding response regulator [K14987]
* CBP35_15680: amino acid ABC transporter ATP-binding protein [K10004; EC 7.4.2.1]
* CBP35_15690: glutamate ABC transporter permease [K10003]
* CBP35_15695: amino acid ABC transporter substrate-binding protein [K10001]
* CBP35_07530: Crp/Fnr family transcriptional regulator [K10914]
* CBP35_16445: Crp/Fnr family transcriptional regulator [K10914]
* CBP35_16300: two-component system response regulator [K15012]
* CBP35_03390: ubiquinol-cytochrome c reductase iron-sulfur subunit [K00411; EC 7.1.1.8]
* CBP35_03395: cytochrome b [K00412]
* CBP35_03400: cytochrome c1 [K00413]
* CBP35_03565: hypothetical protein [K08738]
* CBP35_04825: cytochrome C [K08738]
* CBP35_10815: cytochrome C' [K08738]
* CBP35_15055: cytochrome C [K08738]
* CBP35_10745: cytochrome-c oxidase, cbb3-type subunit I [K00404; EC 7.1.1.9]
* CBP35_10740: cytochrome-c oxidase, cbb3-type subunit II [K00405]
* CBP35_10735: CcoQ/FixQ family Cbb3-type cytochrome c oxidase assembly chaperone [K00407]
* CBP35_10730: cytochrome-c oxidase, cbb3-type subunit III [K00406]
* CBP35_09235: channel protein TolC [K12340]
* CBP35_01355: sugar ABC transporter substrate-binding protein [K01991]
* CBP35_01340: phosphotyrosine protein phosphatase [K25307; EC 3.1.3.48]
* CBP35_02370: flagellar biosynthesis anti-sigma factor FlgM [K02398]

The pathway described above: Two-component system - Acidovorax carolinensis P3
KEGG pathway acis02020
Class: Environmental Information Processing > Signal transduction

Two-component signal transduction systems enable bacteria to sense, respond, and adapt to changes in their environment or in their intracellular state. Each two-component system consists of a sensor protein-histidine kinase (HK) and a response regulator (RR). In the prototypical two-component pathway, the sensor HK phosphorylates its own conserved His residue in response to a signal(s) in the environment. Subsequently, the phosphoryl group of HK is transferred onto a specific Asp residue on the RR. The activated RR can then effect changes in cellular physiology, often by regulating gene expression. Two-component pathways thus often enable cells to sense and respond to stimuli by inducing changes in transcription.
